Urea cycle in Escherichia coli STEC O31
Subsystem of AGORA2 Escherichia coli STEC O31, a genome-scale metabolic model of Escherichia coli STEC O31, version 2.01. It holds 7 reactions and 10 genes.

1. N-acetylglutamate synthase (ACGS), EC 2.3.1.1
   Acetyl-CoA + L-glutamate => N-acetyl-L-glutamate(2-) + CoA + H+  (cytosol)
   Genes: 754081.3.3049_1.peg

2. Acetylornithine deacetylase, reversible (ACODAr), EC 3.5.1.14, 3.5.1.16
   N(2)-acetyl-L-ornithine + H2O <=> Acetate + Ornithine  (cytosol)
   Genes: 754081.3.1425_14.peg or 754081.3.1968_10.peg or 754081.3.2874_14.peg or 754081.3.3667_8.peg

3. ornithine carbamoyltransferase (OCBT), EC 2.1.3.3
   Carbamoyl phosphate + Ornithine <=> L-citrulline + H+ + phosphate  (cytosol)
   Genes: 754081.3.4774_21.peg

4. Ornithine Decarboxylase (ORNDC), EC 4.1.1.17
   H+ + Ornithine => CO2 + Putrescine  (cytosol)
   Genes: BE44_RS08755 or BE44_RS20475

5. Spermidine Synthase (SPMS), EC 2.5.1.16
   S-Adenosylmethioninamine + Putrescine => 5-Methylthioadenosine + H+ + Spermidine  (cytosol)
   Genes: BE44_RS00205

6. N-acetyl-g-glutamyl-phosphate reductase (AGPR), EC 1.2.1.38
   2-acetamido-5-oxopentanoate + NADP+ + phosphate <=> N-acetyl-L-gamma-glutamyl phosphate(3-) + H+ + NADPH  (cytosol)
   Genes: 754081.3.4406.peg

7. L-Glutamate 5-Semialdehyde Dehydratase (Spontaneous) (G5SADs)
   L-Glutamate 5-semialdehyde => 1-Pyrroline-5-carboxylate + H2O + H+  (cytosol)